bin2.mdl (vicru93/Community-scale-metabolic-modelling-in-AD): Inorganic Ion Transport and Metabolism
Organism: an organism or community that the file does not name
7 reactions and 7 genes.
The model file names no subsystems; reactions are grouped by the subsystem or pathway that their identifiers have in BiGG, VMH, KEGG or MetaCyc, so a group may be only a fragment of its pathway.

- H2O [cytosol] + ATP [cytosol] + Cu2+ [cytosol] => ADP [cytosol] + Phosphate [cytosol] + Cu2+ [extracellular space] + H+ [cytosol]. Copper-transporting ATPase (EC 3.6.3.-, 3.6.3.4), encoded by bin2.fa_assembly.RAST.CDS.1418 and bin2.fa_assembly.RAST.CDS.867 and bin2.fa_assembly.RAST.CDS.58.
- Phosphate [cytosol] + H+ [cytosol] => Phosphate [extracellular space] + H+ [extracellular space]. Inorganic phosphate transporter (EC 2.A.20.-.-), encoded by bin2.fa_assembly.RAST.CDS.1841_mRNA and bin2.fa_assembly.RAST.CDS.1841.
- Mg [cytosol] <=> Mg [extracellular space]. magnesium transport in/out via permease (no H+) (EC 1.A.35.-.-), encoded by bin2.fa_assembly.RAST.CDS.1073_mRNA and bin2.fa_assembly.RAST.CDS.1073.
- Co2+ [cytosol] <=> Co2+ [extracellular space]. cobalt (Co+2) transport via diffusion (extracellular to periplasm), encoded by bin2.fa_assembly.RAST.CDS.1073_mRNA and bin2.fa_assembly.RAST.CDS.1073.
- H2O [cytosol] + ATP [cytosol] + Hg2+ [cytosol] => ADP [cytosol] + Phosphate [cytosol] + H+ [cytosol] + Hg2+ [extracellular space]. Mercury (Hg+2) ABC transporter (periplasm), encoded by bin2.fa_assembly.RAST.CDS.1418 and bin2.fa_assembly.RAST.CDS.867 and bin2.fa_assembly.RAST.CDS.58.
- H2O [cytosol] + ATP [cytosol] + fe3 [extracellular space] => ADP [cytosol] + Phosphate [cytosol] + H+ [cytosol] + fe3 [cytosol]. ATP phosphohydrolase (ferric-ion-transporting) (EC 3.6.3.30), no gene assigned.
- Enterobactin + fe3 <=> Fe-enterochlin in the extracellular space. enterobactin Fe(III) binding (spontaneous), no gene assigned.

Genes: bin2.fa_assembly.RAST.CDS.1418, bin2.fa_assembly.RAST.CDS.867, bin2.fa_assembly.RAST.CDS.58, bin2.fa_assembly.RAST.CDS.1841_mRNA, bin2.fa_assembly.RAST.CDS.1841, bin2.fa_assembly.RAST.CDS.1073_mRNA, bin2.fa_assembly.RAST.CDS.1073